One subsystem of Generated by homology with MetaCyc database (JunGeng/Microbiota-D3), a genome-scale metabolic model of Ruminococcus sp. 5: 9 reactions and 13 genes.

1. guanine deaminase, EC 3.5.4.3
   guanine + H+ + H2O → ammonium + xanthine  (system)
   Genes: WP_020993514.1

2. xanthine:NAD+ oxidoreductase;xanthine dehydrogenase, EC 1.17.1.4
   NAD+ + H2O + xanthine ⇌ NADH + H+ + urate  (system)
   Genes: WP_008703273.1 or WP_008703275.1 or WP_008703277.1

3. serine hydroxymethyltransferase;5,10-methylenetetrahydrofolate:glycine hydroxymethyltransferase, EC 2.1.2.1
   L-serine + H4PteGlun ⇌ glycine + (-)CH2H4folate + H2O  (system)
   Genes: WP_008705668.1

4. NADP-dependent methylene tetrahydrofolate dehydrogenase;NADP+-dependent methylenetetrahydrofolate dehydrogenase;NADP-dependent methylenetetrahydrofolate dehydrogenase;5,10-methylenetetrahydrofolate:NADP+ oxidoreductase, EC 1.5.1.5
   (-)CH2H4folate + NADP+ ⇌ 5-10-METHENYL-THF-GLU-N + NADPH  (system)
   Genes: WP_008703871.1

5. methenyl tetrahydrofolate cyclohydrolase;methenyltetrahydrofolate cyclohydrolase;5,10-methenyltetrahydrofolate 5-hydrolase (decyclizing);5,10-methenyl-tetrahydropteroyl-[gamma-Glu] 5-hydrolase (decyclizing), EC 3.5.4.9
   5-10-METHENYL-THF-GLU-N + H2O ⇌ FORMYL-THF-GLU-N + H+  (system)
   Genes: WP_008703871.1 or WP_008703872.1

6. 2-iminopropanoate deaminase, EC 3.5.99.10
   2-iminopropanoate + H2O → ammonium + pyruvate  (system)
   Genes: WP_008703111.1

7. pyruvate synthase;pyruvate:ferredoxin oxidoreductase;pyruvate ferredoxin oxidoreductase;pyruvate-ferredoxin oxidoreductase, EC 1.2.7.1
   CoA + 2 Oxidized-ferredoxins + pyruvate ⇌ acetyl-CoA + CO2 + H+ + 2 Reduced-ferredoxins  (system)
   Genes: WP_008703294.1

8. phosphate acetyltransferase;phosphotransacetylase, EC 2.3.1.8
   acetyl-CoA + phosphate ⇌ acetyl phosphate + CoA  (system)
   Genes: WP_008703305.1 or WP_008705578.1 or WP_019161337.1

9. acetate kinase, EC 2.7.2.1
   acetate + ATP ⇌ acetyl phosphate + ADP  (system)
   Genes: WP_008704712.1

Genes: WP_008703273.1, WP_008703275.1, WP_008703277.1, WP_020993514.1, WP_008705668.1, WP_008703111.1, WP_008704712.1, WP_008703294.1, WP_008703305.1, WP_008705578.1, WP_019161337.1, WP_008703871.1, WP_008703872.1

Subsystem: purine nucleobases degradation II (anaerobic)